One subsystem of Path2Models BMID000000140821, a genome-scale metabolic model of Alkaliphilus oremlandii (strain OhILAs): 43 reactions and 13 genes.
The model assigns no subsystems; reactions are grouped by the KEGG pathway of their KEGG reaction, so a group may be only a fragment of its pathway. Arrows are two-way because the pipeline did not curate directions.

1. Hexadecanoyl-[acyl-carrier protein]:malonyl-CoA C-acyltransferase(decarboxylating, oxoacyl- and enoyl-reducing), EC 1.3.1.9, 2.3.1.86
   H(+) + NADH(2-) + trans-Hexadec-2-enoyl-[acp] <=> NAD(+) + palmitoyl-[acyl-carrier protein]  (intracellular)
   Genes: Clos_1453

2. R07762, EC 2.3.1.179, 2.3.1.199, 2.3.1.41
   CO(2) + 3-Oxostearoyl-[acp] + holo-[acyl-carrier protein] <=> carboxyacetyl-[acyl-carrier protein] + palmitoyl-[acyl-carrier protein]  (intracellular)
   Genes: Clos_1457

3. Hexadecanoyl-[acyl-carrier protein:malonyl-CoA C-acyltransferase(decarboxylating, oxoacyl- and enoyl-reducing and thioester-hydrolysing), EC 1.3.1.10, 2.3.1.85
   H(+) + trans-Hexadec-2-enoyl-[acp] + NADPH <=> NADP(+) + palmitoyl-[acyl-carrier protein]  (intracellular)
   Genes: Clos_1453

4. R07763, EC 1.1.1.100
   H(+) + 3-Oxostearoyl-[acp] + NADPH <=> 3-Hydroxyoctadecanoyl-[acp] + NADP(+)  (intracellular)
   Genes: Clos_0089 or Clos_0257 or Clos_1455 or Clos_2696

5. R07764, EC 4.2.1.134
   H2O + (2E)-Octadecenoyl-[acp] <=> 3-Hydroxyoctadecanoyl-[acp]  (intracellular)
   Genes: Clos_2536

6. (3R)-3-Hydroxypalmitoyl-[acyl-carrier-protein]:NADP+ oxidoreductase, EC 1.1.1.100, 2.3.1.85, 2.3.1.86
   H(+) + 3-oxopalmitoyl-[acyl-carrier protein] + NADPH <=> (3R)-3-Hydroxypalmitoyl-[acyl-carrier protein] + NADP(+)  (intracellular)
   Genes: Clos_0089 or Clos_0257 or Clos_1455 or Clos_2696

7. (3R)-3-Hydroxypalmitoyl-[acyl-carrier-protein] hydro-lyase, EC 2.3.1.85, 2.3.1.86, 4.2.1.59, 4.2.1.61
   H2O + trans-Hexadec-2-enoyl-[acp] <=> (3R)-3-Hydroxypalmitoyl-[acyl-carrier protein]  (intracellular)
   Genes: Clos_2536

8. (3R)-3-Hydroxytetradecanoyl-[acyl-carrier-protein]:NADP+ oxidoreductase, EC 1.1.1.100, 2.3.1.85, 2.3.1.86
   H(+) + 3-Oxotetradecanoyl-[acp] + NADPH <=> (3R)-3-Hydroxytetradecanoyl-[acyl-carrier protein] + NADP(+)  (intracellular)
   Genes: Clos_0089 or Clos_0257 or Clos_1455 or Clos_2696

9. (3R)-3-Hydroxypalmitoyl-[acyl-carrier-protein] hydro-lyase, EC 2.3.1.85, 2.3.1.86, 4.2.1.59, 4.2.1.61
   H2O + trans-Tetradec-2-enoyl-[acp] <=> (3R)-3-Hydroxytetradecanoyl-[acyl-carrier protein]  (intracellular)
   Genes: Clos_2536

10. (3R)-3-Hydroxydodecanoyl-[acyl-carrier-protein]:NADP+ oxidoreductase, EC 1.1.1.100, 2.3.1.85, 2.3.1.86
   H(+) + 3-Oxododecanoyl-[acp] + NADPH <=> (R)-3-Hydroxydodecanoyl-[acp] + NADP(+)  (intracellular)
   Genes: Clos_0089 or Clos_0257 or Clos_1455 or Clos_2696

11. (3R)-3-Hydroxybutanoyl-[acyl-carrier-protein] hydro-lyase, EC 2.3.1.85, 2.3.1.86, 4.2.1.58, 4.2.1.59, 4.2.1.60, 4.2.1.61
   H2O + trans-Dodec-2-enoyl-[acp] <=> (R)-3-Hydroxydodecanoyl-[acp]  (intracellular)
   Genes: Clos_2536

12. (3R)-3-Hydroxydecanoyl-[acyl-carrier-protein]:NADP+ oxidoreductase, EC 1.1.1.100, 2.3.1.85, 2.3.1.86
   H(+) + 3-Oxodecanoyl-[acp] + NADPH <=> (3R)-3-Hydroxydecanoyl-[acyl-carrier protein] + NADP(+)  (intracellular)
   Genes: Clos_0089 or Clos_0257 or Clos_1455 or Clos_2696

13. (3R)-3-Hydroxybutanoyl-[acyl-carrier-protein] hydro-lyase, EC 2.3.1.85, 2.3.1.86, 4.2.1.58, 4.2.1.59, 4.2.1.60, 4.2.1.61
   H2O + trans-Dec-2-enoyl-[acp] <=> (3R)-3-Hydroxydecanoyl-[acyl-carrier protein]  (intracellular)
   Genes: Clos_2536

14. (3R)-3-Hydroxyoctanoyl-[acyl-carrier-protein]:NADP+ oxidoreductase, EC 1.1.1.100, 2.3.1.85, 2.3.1.86
   H(+) + 3-Oxooctanoyl-[acp] + NADPH <=> (3R)-3-Hydroxyoctanoyl-[acyl-carrier protein] + NADP(+)  (intracellular)
   Genes: Clos_0089 or Clos_0257 or Clos_1455 or Clos_2696

15. (3R)-3-Hydroxybutanoyl-[acyl-carrier-protein] hydro-lyase, EC 2.3.1.85, 2.3.1.86, 4.2.1.58, 4.2.1.59, 4.2.1.61
   H2O + trans-Oct-2-enoyl-[acp] <=> (3R)-3-Hydroxyoctanoyl-[acyl-carrier protein]  (intracellular)
   Genes: Clos_2536

16. (3R)-3-Hydroxyhexanoyl-[acyl-carrier-protein]:NADP+ oxidoreductase, EC 1.1.1.100, 2.3.1.85, 2.3.1.86
   H(+) + 3-Oxohexanoyl-[acp] + NADPH <=> (R)-3-Hydroxyhexanoyl-[acp] + NADP(+)  (intracellular)
   Genes: Clos_0089 or Clos_0257 or Clos_1455 or Clos_2696

17. (3R)-3-Hydroxybutanoyl-[acyl-carrier-protein] hydro-lyase, EC 2.3.1.85, 2.3.1.86, 4.2.1.58, 4.2.1.59
   H2O + trans-Hex-2-enoyl-[acp] <=> (R)-3-Hydroxyhexanoyl-[acp]  (intracellular)
   Genes: Clos_2536

18. (3R)-3-Hydroxybutanoyl-[acyl-carrier protein]:NADP+ oxidoreductase, EC 1.1.1.100, 2.3.1.85, 2.3.1.86
   H(+) + acetoacetyl-[acyl-carrier protein] + NADPH <=> NADP(+) + (3R)-3-Hydroxybutanoyl-[acyl-carrier protein]  (intracellular)
   Genes: Clos_0089 or Clos_0257 or Clos_1455 or Clos_2696

19. (3R)-3-Hydroxybutanoyl-[acyl-carrier-protein] hydro-lyase, EC 4.2.1.58, 4.2.1.59
   H2O + But-2-enoyl-[acyl-carrier protein] <=> (3R)-3-Hydroxybutanoyl-[acyl-carrier protein]  (intracellular)
   Genes: Clos_2536

20. Tetradecanoyl-[acyl-carrier protein]:malonyl-CoA C-acyltransferase(decarboxylating, oxoacyl- and enoyl-reducing and thioester-hydrolysing), EC 1.3.1.10, 2.3.1.85
   H(+) + trans-Tetradec-2-enoyl-[acp] + NADPH <=> NADP(+) + myristoyl-[acyl-carrier protein]  (intracellular)
   Genes: Clos_1453

21. Tetradecanoyl-[acyl-carrier protein]:malonyl-CoA C-acyltransferase(decarboxylating, oxoacyl- and enoyl-reducing), EC 1.3.1.9, 2.3.1.86
   H(+) + NADH(2-) + trans-Tetradec-2-enoyl-[acp] <=> myristoyl-[acyl-carrier protein] + NAD(+)  (intracellular)
   Genes: Clos_1453

22. Tetradecanoyl-[acyl-carrier protein]:malonyl-[acyl-carrier-protein] C-acyltransferase (decarboxylating), EC 2.3.1.179, 2.3.1.180, 2.3.1.41, 2.3.1.85, 2.3.1.86
   CO(2) + 3-oxopalmitoyl-[acyl-carrier protein] + holo-[acyl-carrier protein] <=> carboxyacetyl-[acyl-carrier protein] + myristoyl-[acyl-carrier protein]  (intracellular)
   Genes: Clos_1457

23. Acyl-[acyl-carrier-protein]:malonyl-[acyl-carrier-protein] C-acyltransferase (decarboxylating), EC 2.3.1.179, 2.3.1.180, 2.3.1.41, 2.3.1.85, 2.3.1.86
   acetyl-[acyl-carrier protein] + carboxyacetyl-[acyl-carrier protein] <=> acetoacetyl-[acyl-carrier protein] + CO(2) + holo-[acyl-carrier protein]  (intracellular)
   Genes: Clos_1452 or Clos_1457

24. acetyl-CoA:[acyl-carrier-protein] S-acetyltransferase, EC 2.3.1.179, 2.3.1.180, 2.3.1.38, 2.3.1.41, 2.3.1.85, 2.3.1.86
   CoA + acetyl-[acyl-carrier protein] <=> acetyl-CoA(4-) + holo-[acyl-carrier protein]  (intracellular)
   Genes: Clos_1452

25. dodecanoyl-[acyl-carrier-protein]:malonyl-[acyl-carrier-protein] C-acyltransferase (decarboxylating), EC 2.3.1.179, 2.3.1.180, 2.3.1.41, 2.3.1.85, 2.3.1.86
   CO(2) + 3-Oxotetradecanoyl-[acp] + holo-[acyl-carrier protein] <=> carboxyacetyl-[acyl-carrier protein] + a dodecanoyl-[acp]  (intracellular)
   Genes: Clos_1457

26. Dodecanoyl-[acyl-carrier protein]:malonyl-CoA C-acyltransferase(decarboxylating, oxoacyl- and enoyl-reducing), EC 1.3.1.9, 2.3.1.86
   H(+) + NADH(2-) + trans-Dodec-2-enoyl-[acp] <=> a dodecanoyl-[acp] + NAD(+)  (intracellular)
   Genes: Clos_1453

27. Dodecanoyl-[acyl-carrier protein]: malonyl-CoA C-acyltransferase(decarboxylating, oxoacyl- and enoyl-reducing and thioester-hydrolysing), EC 1.3.1.10, 2.3.1.85
   H(+) + trans-Dodec-2-enoyl-[acp] + NADPH <=> NADP(+) + a dodecanoyl-[acp]  (intracellular)
   Genes: Clos_1453

28. Dodecanoyl-[acyl-carrier-protein] hydrolase, EC 3.1.2.14, 3.1.2.21
   H2O + a dodecanoyl-[acp] <=> H(+) + laurate + holo-[acyl-carrier protein]  (intracellular)

29. Decanoyl-[acyl-carrier protein]:malonyl-[acyl-carrier-protein] C-acyltransferase (decarboxylating), EC 2.3.1.179, 2.3.1.180, 2.3.1.41, 2.3.1.85, 2.3.1.86
   CO(2) + 3-Oxododecanoyl-[acp] + holo-[acyl-carrier protein] <=> decanoyl-[acyl-carrier protein] + carboxyacetyl-[acyl-carrier protein]  (intracellular)
   Genes: Clos_1457

30. Decanoyl-[acyl-carrier protein]:malonyl-CoA C-acyltransferase(decarboxylating, oxoacyl- and enoyl-reducing), EC 1.3.1.9, 2.3.1.86
   H(+) + NADH(2-) + trans-Dec-2-enoyl-[acp] <=> decanoyl-[acyl-carrier protein] + NAD(+)  (intracellular)
   Genes: Clos_1453

31. Decanoyl-[acyl-carrier protein]:malonyl-CoA C-acyltransferase(decarboxylating, oxoacyl- and enoyl-reducing and thioester-hydrolysing), EC 1.3.1.10, 2.3.1.85
   H(+) + trans-Dec-2-enoyl-[acp] + NADPH <=> decanoyl-[acyl-carrier protein] + NADP(+)  (intracellular)
   Genes: Clos_1453

32. Octanoyl-[acyl-carrier protein]:malonyl-CoA C-acyltransferase(decarboxylating, oxoacyl- and enoyl-reducing and thioester-hydrolysing), EC 1.3.1.10, 2.3.1.85
   H(+) + trans-Oct-2-enoyl-[acp] + NADPH <=> NADP(+) + octanoyl-[acyl-carrier protein]  (intracellular)
   Genes: Clos_1453

33. Hexanoyl-[acyl-carrier protein]:oxoacyl- and enoyl-reducing and thioester-hydrolysing), EC 1.3.1.10, 2.3.1.85
   H(+) + trans-Hex-2-enoyl-[acp] + NADPH <=> Hexanoyl-[acp] + NADP(+)  (intracellular)
   Genes: Clos_1453

34. Hexanoyl-[acyl-carrier protein]:malonyl-CoA C-acyltransferase(decarboxylating, oxoacyl- and enoyl-reducing), EC 1.3.1.9, 2.3.1.86
   H(+) + NADH(2-) + trans-Hex-2-enoyl-[acp] <=> Hexanoyl-[acp] + NAD(+)  (intracellular)
   Genes: Clos_1453

35. hexanoyl-[acyl-carrier protein]:malonyl-[acyl-carrier-protein] C-acyltransferase (decarboxylating), EC 2.3.1.179, 2.3.1.180, 2.3.1.41, 2.3.1.85, 2.3.1.86
   CO(2) + 3-Oxooctanoyl-[acp] + holo-[acyl-carrier protein] <=> carboxyacetyl-[acyl-carrier protein] + Hexanoyl-[acp]  (intracellular)
   Genes: Clos_1457

36. Octanoyl-[acyl-carrier protein]:malonyl-[acyl-carrier-protein] C-acyltransferase (decarboxylating), EC 2.3.1.179, 2.3.1.180, 2.3.1.41, 2.3.1.85, 2.3.1.86
   CO(2) + 3-Oxodecanoyl-[acp] + holo-[acyl-carrier protein] <=> carboxyacetyl-[acyl-carrier protein] + octanoyl-[acyl-carrier protein]  (intracellular)
   Genes: Clos_1457

37. butyryl-[acyl-carrier protein]:malonyl-[acyl-carrier-protein] C-acyltransferase (decarboxylating), EC 2.3.1.179, 2.3.1.180, 2.3.1.41, 2.3.1.85, 2.3.1.86
   CO(2) + 3-Oxohexanoyl-[acp] + holo-[acyl-carrier protein] <=> carboxyacetyl-[acyl-carrier protein] + Butyryl-[acp]  (intracellular)
   Genes: Clos_1457

38. Butyryl-[acyl-carrier protein]:malonyl-CoA C-acyltransferase(decarboxylating, oxoacyl- and enoyl-reducing), EC 1.3.1.9, 2.3.1.86
   H(+) + NADH(2-) + But-2-enoyl-[acyl-carrier protein] <=> Butyryl-[acp] + NAD(+)  (intracellular)
   Genes: Clos_1453

39. Butyryl-[acyl-carrier protein]:malonyl-CoA C-acyltransferase(decarboxylating, oxoacyl- and enoyl-reducing and thioester-hydrolysing), EC 1.3.1.10
   H(+) + But-2-enoyl-[acyl-carrier protein] + NADPH <=> Butyryl-[acp] + NADP(+)  (intracellular)
   Genes: Clos_1453

40. Octanoyl-[acyl-carrier protein]:malonyl-CoA C-acyltransferase(decarboxylating, oxoacyl- and enoyl-reducing), EC 1.3.1.9, 2.3.1.86
   H(+) + NADH(2-) + trans-Oct-2-enoyl-[acp] <=> NAD(+) + octanoyl-[acyl-carrier protein]  (intracellular)
   Genes: Clos_1453

41. R07765, EC 1.3.1.93
   H(+) + NADH(2-) + (2E)-Octadecenoyl-[acp] <=> Octadecanoyl-[acyl-carrier protein] + NAD(+)  (intracellular)
   Genes: Clos_1453

42. Malonyl-CoA:[acyl-carrier-protein] S-malonyltransferase, EC 2.3.1.0, 2.3.1.39, 2.3.1.85, 2.3.1.86
   CoA + carboxyacetyl-[acyl-carrier protein] <=> malonyl-CoA(5-) + holo-[acyl-carrier protein]  (intracellular)
   Genes: Clos_1454

43. Acetyl-CoA:carbon-dioxide ligase (ADP-forming), EC 6.4.1.2
   H(+) + malonyl-CoA(5-) + ADP + phosphate <=> acetyl-CoA(4-) + ATP + bicarbonate  (intracellular)
   Genes: Clos_0394 or Clos_0395 or Clos_0396 or Clos_0397

Genes: Clos_1453, Clos_2536, Clos_1457, Clos_0089, Clos_0257, Clos_1455, Clos_2696, Clos_1452, Clos_1454, Clos_0394, Clos_0395, Clos_0396, Clos_0397

Subsystem: Fatty acid biosynthesis